tRNA Charging in an organism or community that the file does not name
Subsystem of 122 (SBRG/bigg_models), a genome-scale metabolic model of an organism or community that the file does not name. It holds 22 reactions and 23 genes.

1. Alanyl-tRNA synthetase, EC 6.1.1.7
   L-Alanine + tRNA(Ala) + ATP -> Diphosphate + AMP + L-Alanyl-tRNA(Ala)  (cytosol)
   Genes: EC042_2890

2. Arginyl-tRNA synthetase, EC 6.1.1.19
   ATP + tRNA(Arg) + L-Arginine -> Diphosphate + L-Arginyl-tRNA(Arg) + AMP  (cytosol)
   Genes: EC042_2043

3. Asparaginyl-tRNA synthetase, EC 6.1.1.22
   L-Asparagine + ATP + tRNA(Asn) -> L-Asparaginyl-tRNA(Asn) + AMP + Diphosphate  (cytosol)
   Genes: EC042_1021

4. Aspartyl-tRNA synthetase, EC 6.1.1.12, 6.1.1.23
   L-Aspartate + tRNA(Asp) + ATP -> Diphosphate + L-Aspartyl-tRNA(Asp) + AMP  (cytosol)
   Genes: EC042_2033

5. Cysteinyl-tRNA synthetase, EC 6.1.1.15, 6.1.1.16
   L-Cysteine + tRNA(Cys) + ATP -> L-Cysteinyl-tRNA(Cys) + Diphosphate + AMP  (cytosol)
   Genes: EC042_0569

6. Glutaminyl-tRNA synthetase, EC 6.1.1.18
   tRNA(Gln) + ATP + L-Glutamine -> L-Glutaminyl-tRNA(Gln) + Diphosphate + AMP  (cytosol)
   Genes: EC042_0708

7. Glycyl-tRNA synthetase, EC 6.1.1.14
   Glycine + ATP + tRNA(Gly) -> Diphosphate + Glycyl-tRNA(Gly) + AMP  (cytosol)
   Genes: EC042_3864 and EC042_3865

8. Histidyl-tRNA synthetase, EC 6.1.1.21
   ATP + tRNA(His) + L-Histidine -> L-Histidyl-tRNA(His) + Diphosphate + AMP  (cytosol)
   Genes: EC042_2718

9. Isoleucyl-tRNA synthetase, EC 6.1.1.5
   L-Isoleucine + tRNA(Ile) + ATP -> L-Isoleucyl-tRNA(Ile) + Diphosphate + AMP  (cytosol)
   Genes: EC042_0028

10. Leucyl-tRNA synthetase, EC 6.1.1.4
   tRNA(Leu) + ATP + L-Leucine -> L-Leucyl-tRNA(Leu) + Diphosphate + AMP  (cytosol)
   Genes: EC042_0677

11. Lysyl-tRNA synthetase, EC 6.1.1.6
   L-Lysine + tRNA(Lys) + ATP -> L-Lysine-tRNA (Lys) + Diphosphate + AMP  (cytosol)
   Genes: EC042_3101 or EC042_3101

12. Methionyl-tRNA synthetase, EC 6.1.1.10
   tRNA(Met) + L-Methionine + ATP -> L-Methionyl-tRNA (Met) + AMP + Diphosphate  (cytosol)
   Genes: EC042_2346

13. Methionyl-tRNA formyltransferase, EC 2.1.2.9
   10-Formyltetrahydrofolate + L-Methionyl-tRNA (Met) -> 5,6,7,8-Tetrahydrofolate + H+ + N-Formylmethionyl-tRNA  (cytosol)
   Genes: EC042_3564

14. Phenylalanyl-tRNA synthetase, EC 6.1.1.20
   ATP + tRNA(Phe) + L-Phenylalanine -> L-Phenylalanyl-tRNA(Phe) + Diphosphate + AMP  (cytosol)
   Genes: EC042_1880 and EC042_1881

15. Prolyl-tRNA synthetase, EC 6.1.1.15
   ATP + tRNA(Pro) + L-Proline -> L-Prolyl-tRNA(Pro) + Diphosphate + AMP  (cytosol)
   Genes: EC042_0193

16. Seryl-tRNA synthetase, EC 6.1.1.11
   tRNA(Ser) + ATP + L-Serine -> L-Seryl-tRNA(Ser) + AMP + Diphosphate  (cytosol)
   Genes: EC042_0985

17. Seryl-tRNA synthetase (selenocystein), EC 6.1.1.11
   ATP + L-Serine + tRNA(SeCys) -> Diphosphate + L-Seryl-tRNA(Sec) + AMP  (cytosol)
   Genes: EC042_0985

18. Selenocysteine synthase, EC 2.9.1.1
   L-Seryl-tRNA(Sec) + Selenophosphate -> L-Selenocysteinyl-tRNA(Sec) + Phosphate + H+  (cytosol)
   Genes: EC042_3902

19. Threonyl-tRNA synthetase, EC 6.1.1.3
   tRNA(Thr) + L-Threonine + ATP -> L-Threonyl-tRNA(Thr) + AMP + Diphosphate  (cytosol)
   Genes: EC042_1885

20. Tryptophanyl-tRNA synthetase, EC 6.1.1.2
   ATP + L-Tryptophan + tRNA(Trp) -> AMP + L-Tryptophanyl-tRNA(Trp) + Diphosphate  (cytosol)
   Genes: EC042_3645

21. Tyrosyl-tRNA synthetase, EC 6.1.1.1
   L-Tyrosine + ATP + tRNA(Tyr) -> Diphosphate + L-Tyrosyl-tRNA(Tyr) + AMP  (cytosol)
   Genes: EC042_1806

22. Valyl-tRNA synthetase, EC 6.1.1.9
   tRNA(Val) + L-Valine + ATP -> Diphosphate + L-Valyl-tRNA(Val) + AMP  (cytosol)
   Genes: EC042_4733

Genes: EC042_2890, EC042_2043, EC042_1021, EC042_2033, EC042_0569, EC042_3564, EC042_0708, EC042_3864, EC042_3865, EC042_2718, EC042_0028, EC042_0677, EC042_3101, EC042_2346, EC042_1880, EC042_1881, EC042_0193, EC042_3902, EC042_0985, EC042_1885, EC042_3645, EC042_1806, EC042_4733